One subsystem of Gut microbiome atlas model msp_0385, a genome-scale metabolic model of [Ruminococcaceae] bacterium D16 / Clostridiales bacterium Choco116 (metagenomic species pangenome msp_0385): 17 reactions.
The model file names no subsystems; reactions are grouped by the subsystem or pathway that their identifiers have in BiGG, VMH, KEGG or MetaCyc, so a group may be only a fragment of its pathway.

- L-Serine + indol => H2O + L-Tryptophan in the cytosol. L-Serine hydro-lyase (adding indoleglycerol-phosphate) (EC 4.2.1.20), no gene assigned.
- H+ + Pretyrosine => H2O + CO2 + L-Phenylalanine in the cytosol. L-Arogenate hydro-lyase (decarboxylating) (EC 4.2.1.51, 4.2.1.91), no gene assigned.
- H2O + Phosphoenolpyruvate + D-Erythrose4-phosphate => Phosphate + H+ + DAHP in the cytosol. Phosphoenolpyruvate:D-erythrose-4-phosphate (EC 2.5.1.54, 4.1.2.15), no gene assigned.
- DAHP => Phosphate + H+ + 5-Dehydroquinate in the cytosol. 2-Dehydro-3-deoxy-D-arabino-heptonate 7-phosphate phosphate-lyase (EC 4.2.3.4, 4.6.1.3), no gene assigned.
- 5-Dehydroquinate => H2O + 3-Dehydroshikimate in the cytosol. 3-Dehydroquinate hydro-lyase (EC 4.2.1.10), no gene assigned.
- 3-Dehydroshikimate => H2O + Protocatechuate in the cytosol. 3-Dehydroshikimate hydro-lyase (EC 4.2.1.-), no gene assigned.
- NADP + Shikimate <=> NADPH + H+ + 3-Dehydroshikimate in the cytosol. Shikimate:NADP+ 5-oxidoreductase (EC 1.1.1.25, 1.1.1.282), no gene assigned.
- Glyceraldehyde3-phosphate + indol => Indoleglycerol phosphate in the cytosol. (1S,2R)-1-C-(indol-3-yl)glycerol 3-phosphate (EC 4.1.2.8, 4.2.1.20), no gene assigned.
- ATP + Shikimate => ADP + 3-phosphoshikimate in the cytosol. ATP:shikimate 3-phosphotransferase (EC 2.7.1.71), no gene assigned.
- Phosphoenolpyruvate + 3-phosphoshikimate <=> Phosphate + H+ + 5-O--1-Carboxyvinyl-3-phosphoshikimate in the cytosol. Phosphoenolpyruvate:3-phosphoshikimate (EC 2.5.1.19), no gene assigned.
- 5-O--1-Carboxyvinyl-3-phosphoshikimate => Phosphate + H+ + Chorismate in the cytosol. 5-O-(1-Carboxyvinyl)-3-phosphoshikimate phosphate-lyase (EC 4.2.3.5), no gene assigned.
- NH3 + Chorismate => H2O + Pyruvate + H+ + Anthranilate in the cytosol. Chorismate pyruvate-lyase (amino-accepting) (EC 4.1.3.27), no gene assigned.
- Anthranilate + PRPP => PPi + N-5-phosphoribosyl-anthranilate in the cytosol. N-(5-Phospho-D-ribosyl)anthranilate:pyrophosphate (EC 2.4.2.18), no gene assigned.
- L-Glutamine + Chorismate => Pyruvate + L-Glutamate + H+ + Anthranilate in the cytosol. Chorismate pyruvate-lyase (amino-accepting) (EC 4.1.3.27), no gene assigned.
- Chorismate => Prephenate in the cytosol. Chorismate pyruvatemutase (EC 5.4.99.5), no gene assigned.
- H+ + Prephenate => H2O + CO2 + Phenylpyruvate in the cytosol. Prephenate hydro-lyase (decarboxylating) (EC 4.2.1.51, 4.2.1.91), no gene assigned.
- NAD + Prephenate => NADH + CO2 + p-hydroxyphenylpyruvate in the cytosol. Prephenate:NAD+ oxidoreductase(decarboxylating) (EC 1.3.1.12, 1.3.1.43, 1.3.1.52), no gene assigned.

Subsystem: Phenylalanine, tyrosine and tryptophan biosynthesis